Fatty acid synthesis in Bacillus subtilis subsp. subtilis str. 168
Subsystem of pol1_transposed_filled_constrained (YahyaFarooqi/AntiGEM), a genome-scale metabolic model of Bacillus subtilis subsp. subtilis str. 168. It holds 7 reactions and 9 genes.
The model file names no subsystems; reactions are grouped by the subsystem or pathway that their identifiers have in BiGG, VMH, KEGG or MetaCyc, so a group may be only a fragment of its pathway.

1. B-ketoacyl synthetase (Iso-C14:0) (KAS1), EC 2.3.1.41
   14 H+ + Isobutyryl-CoA + 5 Malonyl CoA + 10 Nicotinamide adenine dinucleotide phosphate - reduced -> 5 CO2 + 6 Coenzyme A + Fatty acid (Iso-C14:0) + 4 H2O + 10 Nicotinamide adenine dinucleotide phosphate  (cytosol)
   Genes: (fabD [BSU15900] and fabF [BSU11340] and fabG [BSU15910] and fabHA [BSU11330] and fabI [BSU11720] and ycsD [BSU04030]) or (fabD [BSU15900] and fabF [BSU11340] and fabG [BSU15910] and fabHB [BSU10170] and fabL [BSU08650] and fabZ [BSU36370])

2. B-ketoacyl synthetase (octadecanoate) (KAS13), EC 2.3.1.41
   Acetyl-CoA + 23 H+ + 8 Malonyl CoA + 16 Nicotinamide adenine dinucleotide phosphate - reduced -> 8 CO2 + 9 Coenzyme A + 7 H2O + 16 Nicotinamide adenine dinucleotide phosphate + Octadecanoate (n-C18:0)  (cytosol)
   Genes: (fabD [BSU15900] and fabF [BSU11340] and fabG [BSU15910] and fabHA [BSU11330] and fabI [BSU11720] and ycsD [BSU04030]) or (fabD [BSU15900] and fabF [BSU11340] and fabG [BSU15910] and fabHB [BSU10170] and fabL [BSU08650] and fabZ [BSU36370])

3. B-ketoacyl synthetase (Iso-C15:0) (KAS3), EC 2.3.1.41
   14 H+ + Isovaleryl-CoA + 5 Malonyl CoA + 10 Nicotinamide adenine dinucleotide phosphate - reduced -> 5 CO2 + 6 Coenzyme A + Fatty acid (Iso-C15:0) + 4 H2O + 10 Nicotinamide adenine dinucleotide phosphate  (cytosol)
   Genes: (fabD [BSU15900] and fabF [BSU11340] and fabG [BSU15910] and fabHB [BSU10170] and fabL [BSU08650] and fabZ [BSU36370]) or (fabD [BSU15900] and fabF [BSU11340] and fabG [BSU15910] and fabHA [BSU11330] and fabI [BSU11720] and ycsD [BSU04030])

4. B-ketoacyl synthetase (Anteiso-C15:0) (KAS4), EC 2.3.1.41
   2-Methylbutanoyl-CoA + 14 H+ + 5 Malonyl CoA + 10 Nicotinamide adenine dinucleotide phosphate - reduced -> 5 CO2 + 6 Coenzyme A + Fatty acid (Anteiso-C15:0) + 4 H2O + 10 Nicotinamide adenine dinucleotide phosphate  (cytosol)
   Genes: (fabD [BSU15900] and fabF [BSU11340] and fabG [BSU15910] and fabHA [BSU11330] and fabI [BSU11720] and ycsD [BSU04030]) or (fabD [BSU15900] and fabF [BSU11340] and fabG [BSU15910] and fabHB [BSU10170] and fabL [BSU08650] and fabZ [BSU36370])

5. B-ketoacyl synthetase (Iso-C16:0) (KAS6), EC 2.3.1.41
   17 H+ + Isobutyryl-CoA + 6 Malonyl CoA + 12 Nicotinamide adenine dinucleotide phosphate - reduced -> 6 CO2 + 7 Coenzyme A + Fatty acid (iso-C16:0) + 5 H2O + 12 Nicotinamide adenine dinucleotide phosphate  (cytosol)
   Genes: (fabD [BSU15900] and fabF [BSU11340] and fabG [BSU15910] and fabHA [BSU11330] and fabI [BSU11720] and ycsD [BSU04030]) or (fabD [BSU15900] and fabF [BSU11340] and fabG [BSU15910] and fabHB [BSU10170] and fabL [BSU08650] and fabZ [BSU36370])

6. B-ketoacyl synthetase (Iso-C17:0) (KAS11), EC 2.3.1.41
   17 H+ + Isovaleryl-CoA + 6 Malonyl CoA + 12 Nicotinamide adenine dinucleotide phosphate - reduced -> 6 CO2 + 7 Coenzyme A + Fatty acid (Iso-C17:0) + 5 H2O + 12 Nicotinamide adenine dinucleotide phosphate  (cytosol)
   Genes: (fabD [BSU15900] and fabF [BSU11340] and fabG [BSU15910] and fabHA [BSU11330] and fabI [BSU11720] and ycsD [BSU04030]) or (fabD [BSU15900] and fabF [BSU11340] and fabG [BSU15910] and fabHB [BSU10170] and fabL [BSU08650] and fabZ [BSU36370])

7. B-ketoacyl synthetase (Anteiso-C17:0) (KAS12), EC 2.3.1.41
   2-Methylbutanoyl-CoA + 17 H+ + 6 Malonyl CoA + 12 Nicotinamide adenine dinucleotide phosphate - reduced -> 6 CO2 + 7 Coenzyme A + Fatty acid (Anteiso-C17:0) + 5 H2O + 12 Nicotinamide adenine dinucleotide phosphate  (cytosol)
   Genes: (fabD [BSU15900] and fabF [BSU11340] and fabG [BSU15910] and fabI [BSU11720] and ycsD [BSU04030]) or (fabD [BSU15900] and fabF [BSU11340] and fabG [BSU15910] and fabHB [BSU10170] and fabL [BSU08650] and fabZ [BSU36370])